Path2Models BMID000000142613: Aminoacyl-tRNA biosynthesis
Organism: Bacillus subtilis subsp. subtilis str. BAB-1
24 reactions and 27 genes.
The model assigns no subsystems; reactions are grouped by the KEGG pathway of their KEGG reaction, so a group may be only a fragment of its pathway. Arrows are two-way because the pipeline did not curate directions.

reaction | equation | compartment | EC | gene rule | PMID
10-Formyltetrahydrofolate:L-methionyl-tRNA N-formyltransferase | (6S)-5,6,7,8-tetrahydrofolate + N-formylmethionyl-tRNA(fMet) <-> 10-formyltetrahydrofolate(2-) + Met-tRNA(Met) | intracellular | 2.1.2.9 | I653_08090 | -
L-Methionine:tRNAMet ligase (AMP-forming) | H(+) + diphosphate(3-) + AMP + Met-tRNA(Met) <-> ATP + L-methionine zwitterion + tRNA(Met) | intracellular | 6.1.1.10 | I653_00190 | -
L-Cysteine:tRNA(Cys) ligase (AMP-forming) | H(+) + ATP + L-cysteine zwitterion + tRNA(Cys) <-> diphosphate(3-) + AMP + L-cysteinyl-tRNA(Cys) | intracellular | 6.1.1.16 | I653_00475 | -
L-Isoleucine:tRNA(Ile) ligase (AMP-forming) | H(+) + diphosphate(3-) + AMP + L-isoleucyl-tRNA(Ile) <-> L-isoleucine zwitterion + ATP + tRNA(Ile) | intracellular | 6.1.1.5 | I653_07940 | -
L-Asparagine:tRNA(Asn) ligase (AMP-forming) | H(+) + diphosphate(3-) + AMP + Asn-tRNA(Asn) <-> L-asparagine zwitterion + ATP + tRNA(Asn) | intracellular | 6.1.1.22 | I653_10660 | -
L-Histidine:tRNA(His) ligase (AMP-forming) | H(+) + diphosphate(3-) + AMP + L-histidyl-tRNA(His) <-> L-histidine zwitterion + ATP + tRNA(His) | intracellular | 6.1.1.21 | I653_13110 | -
L-Phenylalanine:tRNA(Ala) ligase (AMP-forming) | H(+) + diphosphate(3-) + AMP + L-phenylalanyl-tRNA(Phe) <-> ATP + tRNA(Phe) + L-phenylalanine | intracellular | 6.1.1.20 | I653_13665 or I653_13670 | -
L-Arginine:tRNA(Arg) ligase (AMP-forming) | 2 H(+) + diphosphate(3-) + AMP + Arg-tRNA(Arg) <-> ATP + L-argininium(1+) + tRNA(Arg) | intracellular | 6.1.1.19 | I653_18270 | -
glycine:tRNA(Gly) ligase (AMP-forming) | H(+) + diphosphate(3-) + AMP + glycyl-tRNA(Gly) <-> glycine + ATP + tRNA(Gly) | intracellular | 6.1.1.14 | I653_12140 or I653_12145 | -
L-Aspartate:tRNA(Asp) ligase (AMP-forming) | ATP + L-aspartate(1-) + tRNA(Asp) <-> diphosphate(3-) + AMP + L-aspartyl-tRNA(Asn) | intracellular | 6.1.1.12, 6.1.1.23 | I653_13105 | -
Asp-tRNA(Asn):L-glutamine amido-ligase (ADP-forming) | H2O + ATP + L-glutamine zwitterion + L-aspartyl-tRNA(Asn) <-> 2 H(+) + ADP + L-glutamate + Asn-tRNA(Asn) + phosphate | intracellular | 6.3.5.6 | I653_03330 or I653_03335 or I653_03340 | -
Glu-tRNA(Gln):L-glutamine amido-ligase(ADP-forming) | H2O + ATP + L-glutamine zwitterion + L-glutamyl-tRNA(Glu) <-> 2 H(+) + ADP + L-glutamate + Gln-tRNA(Gln) + phosphate | intracellular | 6.3.5.7 | I653_03330 or I653_03335 or I653_03340 | -
L-Glutamate:tRNA(Gln) ligase (AMP-forming) | H(+) + ATP + tRNA(Gln) + L-glutamate <-> diphosphate(3-) + AMP + L-glutamyl-tRNA(Glu) | intracellular | 6.1.1.24 | I653_00460 | -
L-glutamate:tRNA(Glu) ligase (AMP-forming) | ATP + L-glutamate + tRNA(Glu) <-> diphosphate(3-) + AMP + L-glutamyl-tRNA(Glu) | intracellular | 6.1.1.17, 6.1.1.24 | I653_00460 | -
L-Serine:tRNA(Ser) ligase (AMP-forming) | H(+) + diphosphate(3-) + AMP + L-seryl-tRNA(Ser) <-> ATP + L-serine + tRNA(Ser) | intracellular | 6.1.1.11 | I653_00065 | -
L-serine:tRNASec ligase (AMP-forming) | H(+) + ATP + L-serine + tRNA(Sec) <-> diphosphate(3-) + AMP + L-seryl-tRNA(Sec) | intracellular | 6.1.1.11 | I653_00065 | -
L-Valine:tRNAVal ligase (AMP-forming) | H(+) + diphosphate(3-) + AMP + L-valyl-tRNA(Val) <-> L-valine zwitterion + ATP + tRNA(Val) | intracellular | 6.1.1.9 | I653_13390 | -
L-Alanine:tRNA(Ala) ligase (AMP-forming) | H(+) + diphosphate(3-) + AMP + Ala-tRNA(Ala) <-> ATP + L-alanine zwitterion + tRNA(Ala) | intracellular | 6.1.1.7 | I653_13020 | -
L-Lysine:tRNALys ligase (AMP-forming) | H(+) + ATP + L-lysinium(1+) + MNXM95609 <-> diphosphate(3-) + AMP + L-lysyl-tRNA(Lys) | intracellular | 6.1.1.6 | I653_00410 | -
L-Leucine:tRNA(Leu) ligase (AMP-forming) | H(+) + diphosphate(3-) + AMP + Leu-tRNA(Leu) <-> L-leucine zwitterion + ATP + tRNA(Leu) | intracellular | 6.1.1.4 | I653_14515 | -
L-Threonine:tRNA(Thr) ligase (AMP-forming) | H(+) + diphosphate(3-) + AMP + L-threonyl-tRNA(Thr) <-> L-threonine zwitterion + ATP + tRNA(Thr) | intracellular | 6.1.1.3 | I653_13825 or I653_18410 | -
L-Tryptophan -tRNA(Trp) ligase (AMP-forming) | H(+) + diphosphate(3-) + AMP + L-tryptophyl-tRNA(Trp) <-> ATP + tRNA(Trp) + L-tryptophan zwitterion | intracellular | 6.1.1.2 | I653_05800 | -
L-Tyrosine:tRNA(Tyr) ligase (AMP-forming) | H(+) + diphosphate(3-) + AMP + L-tyrosyl-tRNA(Tyr) <-> ATP + L-tyrosine zwitterion + tRNA(Tyr) | intracellular | 6.1.1.1 | I653_14205 or I653_18875 | -
L-proline:tRNA(Pro) ligase (AMP-forming) | H(+) + diphosphate(3-) + AMP + L-prolyl-tRNA(Pro) <-> L-proline + ATP + tRNA(Pro) | intracellular | 6.1.1.15 | I653_08515 | -